Cardiolipin Biosynthesis CL(20:3(11Z,14Z,17Z)/14:0/20:3(11Z,14Z,17Z)/16:0) (SMP0229088)

Organism: Homo sapiens
Category: Metabolite Pathway / Metabolic

Reactions among these elements:
1. Dihydroxyacetone phosphate + NADH => Glycerol 3-phosphate + NAD; catalysed by Glycerol-3-phosphate dehydrogenase [NAD(+)], cytoplasmic (GPD1)

Proteins:
Glycerol-3-phosphate dehydrogenase [NAD(+)], cytoplasmic (GPD1, P21695); 1-Acyl-sn-glycerol-3-phosphate acyltransferase epsilon (AGPAT5, Q9NUQ2); Phosphatidate cytidylyltransferase 2 (CDS2, O95674); CDP-diacylglycerol--glycerol-3-phosphate 3-phosphatidyltransferase, mitochondrial (PGS1, Q32NB8); Phosphatidylglycerophosphatase and protein-tyrosine phosphatase 1 (PTPMT1, Q8WUK0); Cardiolipin synthase (CRLS1, Q9UJA2); Glycerol-3-phosphate acyltransferase

Genes in the diagram:
GPAM

Metabolites:
Coenzyme A; Cytidine monophosphate; Cytidine triphosphate; Dihydroxyacetone phosphate; Eicosatrienoyl-CoA; Glycerol 3-phosphate; Hydrogen Ion; NAD; NADH; PG(16:0/16:0); Phosphate; Pyrophosphate; Tetradecanoyl-CoA ; Water

Description:
Cardiolipin (CL) is an important component of the inner mitochondrial membrane where it constitutes about 20% of the total lipid composition. It is essential for the optimal function of numerous enzymes that are involved in mitochondrial energy metabolism (Wikipedia). Cardiolipin biosynthesis occurs mainly in the mitochondria, but there also exists an alternative synthesis route for CDP-diacylglycerol that takes place in the endoplasmic reticulum. This second route may supplement this pathway. All membrane-localized enzymes are coloured dark green in the image. First, dihydroxyacetone phosphate (or glycerone phosphate) from glycolysis is used by the cytosolic enzyme glycerol-3-phosphate dehydrogenase [NAD(+)] to synthesize sn-glycerol 3-phosphate. Second, the mitochondrial outer membrane enzyme glycerol-3-phosphate acyltransferase esterifies an acyl-group to the sn-1 position of sn-glycerol 3-phosphate to form 1-acyl-sn-glycerol 3-phosphate (lysophosphatidic acid or LPA). Third, the enzyme 1-acyl-sn-glycerol-3-phosphate acyltransferase converts LPA into phosphatidic acid (PA or 1,2-diacyl-sn-glycerol 3-phosphate) by esterifying an acyl-group to the sn-2 position of the glycerol backbone. PA is then transferred to the inner mitochondrial membrane to continue cardiolipin synthesis. Fourth, magnesium-dependent phosphatidate cytidylyltransferase catalyzes the conversion of PA into CDP-diacylglycerol. Fifth, CDP-diacylglycerol--glycerol-3-phosphate 3-phosphatidyltransferase synthesizes phosphatidylglycerophosphate (PGP). Sixth, phosphatidylglycerophosphatase and protein-tyrosine phosphatase dephosphorylates PGP to form phosphatidylglycerol (PG). Last, cardiolipin synthase catalyzes the synthesis of cardiolipin by transferring a phosphatidyl group from a second CDP-diacylglycerol to PG. It requires a divalent metal cation cofactor.

References:
PMID 16678169, PMID 21173190, PMID 22409430, PMID 18238778, PMID 16460752, PMID 24549054, PMID 7772607, PMID 14702039, PMID 17974005